# Cardiolipin Biosynthesis CL(18:4(6Z,9Z,12Z,15Z)/18:2(9Z,12Z)/18:0/22:6(4Z,7Z,10Z,13Z,16Z,19Z)) (SMP0660465)

Organism: Rattus norvegicus
Category: Metabolite Pathway / Metabolic

## Summary
Cardiolipin (CL) is an important component of the inner mitochondrial membrane where it constitutes about 20% of the total lipid composition. It is essential for the optimal function of numerous enzymes that are involved in mitochondrial energy metabolism (Wikipedia). Cardiolipin biosynthesis occurs mainly in the mitochondria, but there also exists an alternative synthesis route for CDP-diacylglycerol that takes place in the endoplasmic reticulum. This second route may supplement this pathway. All membrane-localized enzymes are coloured dark green in the image. First, dihydroxyacetone phosphate (or glycerone phosphate) from glycolysis is used by the cytosolic enzyme glycerol-3-phosphate dehydrogenase [NAD(+)] to synthesize sn-glycerol 3-phosphate. Second, the mitochondrial outer membrane enzyme glycerol-3-phosphate acyltransferase esterifies an acyl-group to the sn-1 position of sn-glycerol 3-phosphate to form 1-acyl-sn-glycerol 3-phosphate (lysophosphatidic acid or LPA). Third, the enzyme 1-acyl-sn-glycerol-3-phosphate acyltransferase converts LPA into phosphatidic acid (PA or 1,2-diacyl-sn-glycerol 3-phosphate) by esterifying an acyl-group to the sn-2 position of the glycerol backbone. PA is then transferred to the inner mitochondrial membrane to continue cardiolipin synthesis. Fourth, magnesium-dependent phosphatidate cytidylyltransferase catalyzes the conversion of PA into CDP-diacylglycerol. Fifth, CDP-diacylglycerol--glycerol-3-phosphate 3-phosphatidyltransferase synthesizes phosphatidylglycerophosphate (PGP). Sixth, phosphatidylglycerophosphatase and protein-tyrosine phosphatase dephosphorylates PGP to form phosphatidylglycerol (PG). Last, cardiolipin synthase catalyzes the synthesis of cardiolipin by transferring a phosphatidyl group from a second CDP-diacylglycerol to PG. It requires a divalent metal cation cofactor.

## References
PMID 15057822, PMID 22673903, PMID 15489334, PMID 15632090